One subsystem of Path2Models BMID000000140217, a genome-scale metabolic model of Janthinobacterium sp. (strain Marseille): 23 reactions and 34 genes.
The model assigns no subsystems; reactions are grouped by the KEGG pathway of their KEGG reaction, so a group may be only a fragment of its pathway. Arrows are two-way because the pipeline did not curate directions.

- H(+) + 2 pyruvate ⇌ CO(2) + 2-acetyllactate in the intracellular. pyruvate:pyruvate acetaldehydetransferase (decarboxylating) (EC 2.2.1.6, 4.1.3.18), encoded by mma_2149 or mma_2150 or MetaCyc_GJ8U_2188_MONOMER or MetaCyc_GJ8U_2189_MONOMER. KEGG R00006, R00226.
- H(+) + 2-acetyllactate + NADPH ⇌ NADP(+) + 2,3-dihydroxy-3-methylbutanoate in the intracellular. 2,3-Dihydroxy-3-methylbutanoate:NADP+ oxidoreductase (isomerizing) (EC 1.1.1.86), encoded by mma_2148 or MetaCyc_GJ8U_2187_MONOMER. KEGG R03051, R04439.
- 2,3-dihydroxy-3-methylbutanoate ⇌ H2O + 3-methyl-2-oxobutanoate in the intracellular. 2,3-Dihydroxy-3-methylbutanoate hydro-lyase (EC 4.2.1.9), encoded by mma_0652 or MetaCyc_GJ8U_669_MONOMER. KEGG R01209, R04441.
- 3-methyl-2-oxobutanoate + L-glutamate ⇌ L-valine zwitterion + 2-oxoglutarate in the intracellular. L-Valine:2-oxoglutarate aminotransferase (EC 2.6.1.42, 2.6.1.6), encoded by mma_2848 or mma_1311 or MetaCyc_GJ8U_2893_MONOMER. KEGG R01214.
- (6R)-5,10-methylenetetrahydrofolate + H2O + 3-methyl-2-oxobutanoate ⇌ (6S)-5,6,7,8-tetrahydrofolate + 2-dehydropantoate in the intracellular. 5,10-Methylenetetrahydrofolate:3-methyl-2-oxobutanoate hydroxymethyltransferase (EC 2.1.2.11), encoded by mma_2878 or MetaCyc_GJ8U_2923_MONOMER. KEGG R01226.
- H(+) + NADPH + 2-dehydropantoate ⇌ NADP(+) + (R)-pantoate in the intracellular. (R)-Pantoate:NADP+ 2-oxidoreductase (EC 1.1.1.169), encoded by mma_0393 or MetaCyc_GJ8U_400_MONOMER. KEGG R02472.
- H(+) + uracil + NADPH ⇌ NADP(+) + 5,6-dihydrouracil in the intracellular. 5,6-Dihydrouracil:NADP+ oxidoreductase (EC 1.3.1.1, 1.3.1.2), no gene assigned. KEGG R00978.
- H2O + 5,6-dihydrouracil ⇌ H(+) + N-carbamoyl-beta-alaninate in the intracellular. 5,6-Dihydrouracil amidohydrolase (EC 3.5.2.2), no gene assigned. KEGG R02269.
- 2 H(+) + H2O + N-carbamoyl-beta-alaninate ⇌ CO(2) + beta-alanine zwitterion + NH4(+) in the intracellular. N-Carbamoyl-beta-alanine amidohydrolase (EC 3.5.1.6), encoded by MetaCyc_GJ8U_679_MONOMER. KEGG R00905.
- H(+) + diphosphate(3-) + AMP + (R)-pantothenate ⇌ beta-alanine zwitterion + ATP + (R)-pantoate in the intracellular. (R)-Pantoate:beta-alanine ligase (AMP-forming) (EC 6.3.2.1), encoded by mma_1105 or MetaCyc_GJ8U_1124_MONOMER. KEGG R02473.
- H(+) + L-aspartate(1-) ⇌ CO(2) + beta-alanine zwitterion in the intracellular. L-aspartate 1-carboxy-lyase (beta-alanine-forming) (EC 4.1.1.11, 4.1.1.15), encoded by mma_0375 or MetaCyc_GJ8U_382_MONOMER. KEGG R00489.
- H2O + (R)-pantothenate ⇌ beta-alanine zwitterion + (R)-pantoate in the intracellular. Pantothenate amidohydrolase (EC 3.5.1.22), encoded by mma_1105. KEGG R02474.
- H(+) + N-[(R)-4-phosphonatopantothenoyl]-L-cysteinate ⇌ CO(2) + D-pantetheine 4'-phosphate in the intracellular. N-[(R)-4'-Phosphopantothenoyl]-L-cysteine carboxy-lyase (EC 4.1.1.36), encoded by mma_0826 or MetaCyc_GJ8U_843_MONOMER. KEGG R03269.
- H(+) + D-pantetheine 4'-phosphate + ADP ⇌ pantetheine + ATP in the intracellular. ATP:pantothenate 4'-phosphotransferase (EC 2.7.1.33, 2.7.1.34), encoded by mma_3239. KEGG R02971.
- H(+) + ATP + D-pantetheine 4'-phosphate ⇌ diphosphate(3-) + 3'-dephospho-CoA(2-) in the intracellular. ATP:pantetheine-4'-phosphate adenylyltransferase (EC 2.7.7.3), encoded by mma_3135 or MetaCyc_GJ8U_3181_MONOMER. KEGG R03035.
- H(+) + CoA + ADP ⇌ ATP + 3'-dephospho-CoA(2-) in the intracellular. ATP:dephospho-CoA 3'-phosphotransferase (EC 2.7.1.24), encoded by mma_2999 or MetaCyc_GJ8U_3044_MONOMER. KEGG R00130.
- H2O + 3'-dephospho-CoA(2-) ⇌ 2 H(+) + AMP + D-pantetheine 4'-phosphate in the intracellular. Dephospho-CoA nucleotidohydrolase (EC 3.6.1.9), encoded by mma_3135. KEGG R03036.
- H2O + holo-[acyl-carrier protein] ⇌ apo-[acyl-carrier protein] + D-pantetheine 4'-phosphate in the intracellular. [Acyl-carrier-protein] 4'-pantetheine-phosphohydrolase (EC 3.1.4.14), encoded by MetaCyc_GJ8U_557_MONOMER or MetaCyc_GJ8U_988_MONOMER or MetaCyc_GJ8U_1251_MONOMER or MetaCyc_GJ8U_1921_MONOMER. KEGG R01623.
- CoA + apo-[acyl-carrier protein] ⇌ adenosine 3',5'-bisphosphate + holo-[acyl-carrier protein] in the intracellular. CoA:apo-[acyl-carrier-protein] pantetheinephosphotransferase (EC 2.7.8.-, 2.7.8.7), encoded by mma_1374 or MetaCyc_GJ8U_1400_MONOMER. KEGG R01625.
- H(+) + diphosphate(3-) + AMP + N-[(R)-4-phosphonatopantothenoyl]-L-cysteinate ⇌ ATP + (R)-4'-phosphopantothenate + L-cysteine zwitterion in the intracellular. (R)-4'-Phosphopantothenate:L-cysteine ligase (EC 6.3.2.5), encoded by mma_0826. KEGG R04230.
- (R)-4'-phosphopantothenate + L-cysteine zwitterion + CTP(3-) ⇌ H(+) + diphosphate(3-) + CMP + N-[(R)-4-phosphonatopantothenoyl]-L-cysteinate in the intracellular. (R)-4'-Phosphopantothenate:L-cysteine ligase (EC 6.3.2.5), encoded by mma_0826 or MetaCyc_GJ8U_843_MONOMER. KEGG R04231.
- H(+) + N-[(R)-4-phosphonatopantothenoyl]-L-cysteinate + ADP ⇌ ATP + N-[(R)-pantothenoyl]-L-cysteinate in the intracellular. ATP:pantothenate 4'-phosphotransferase (EC 2.7.1.33), encoded by mma_3239. KEGG R04391.
- H(+) + (R)-4'-phosphopantothenate + ADP ⇌ ATP + (R)-pantothenate in the intracellular. ATP:pantothenate 4'-phosphotransferase (EC 2.7.1.33), encoded by mma_3239 or MetaCyc_GJ8U_3285_MONOMER. KEGG R03018.

Subsystem: Pantothenate and CoA biosynthesis